output_orthofinder_from_sf301 (PaulineGHG/aucomana): NAD salvage pathway I (PNC VI cycle)
Organism: an organism or community that the file does not name
3 reactions and 2 genes.

1. NAD synthetase (NAD-SYNTH-GLN-RXN)
   ATP + L-glutamine + nicotinate adenine dinucleotide + H2O -> H+ + L-glutamate + AMP + diphosphate + NAD+  (cytosol)
   Genes: c2139

2. NAD synthetase (NAD-SYNTH-NH3-RXN)
   nicotinate adenine dinucleotide + ammonium + ATP -> H+ + AMP + diphosphate + NAD+  (cytosol)
   Genes: c2139

3. nicotinate phosphoribosyltransferase (NICOTINATEPRIBOSYLTRANS-RXN)
   nicotinate + ATP + 5-phospho-α-D-ribose 1-diphosphate + H2O -> β-nicotinate D-ribonucleotide + diphosphate + ADP + phosphate  (cytosol)
   Genes: c1073